One subsystem of 1747.94 (emmamglass/Bacterial_Pathogens_GENRE_Database), a genome-scale metabolic model of Cutibacterium acnes: 48 reactions and 61 genes.
The model file names no subsystems; reactions are grouped by the subsystem or pathway that their identifiers have in BiGG, VMH, KEGG or MetaCyc, so a group may be only a fragment of its pathway.
Gene identifiers with a prefix, such as pad:TIIST44_06890, appear to be sequence matches in KEGG and can belong to other species.

- Cobalt-precorrin 8 <=> Cobyrinate + H+ in the cytosol. precorrin-8X methylmutase (EC 5.4.1.2, 5.4.99.60), encoded by pad:TIIST44_06890.
- 2 H2O + 2 ATP + 2 L-Glutamine + Cobyrinate <=> 2 ADP + 2 Phosphate + 2 L-Glutamate + 2 H+ + Cob(II)yrinate diamide in the cytosol. Cobyrinate:L-Glutamine Amido-Ligase (Adp-Forming) (EC 6.3.5.11), encoded by pad:TIIST44_06930.
- Adenosyl cobyrinate diamide + 4 H2O + 4 ATP + 4 L-Glutamine <=> Adenosylcobyric acid + 4 ADP + 4 Phosphate + 4 L-Glutamate + 4 H+ in the cytosol. adenosylcobyric acid synthase (glutamine-hydrolysing) (EC 6.3.5.10), encoded by pad:TIIST44_06835 or sal:Sala_2756.
- 2 H2O + 2 ATP + 2 L-Glutamine + Hydrogenobyrinate <=> 2 ADP + 2 Phosphate + 2 L-Glutamate + 2 H+ + Hydrogenobyrinate diamide in the cytosol. rxn06887 (EC 6.3.5.9), encoded by pad:TIIST44_06930.
- ATP + L-Glutamate + tRNA-Glu <=> PPi + AMP + H+ + L-Glutamyl-tRNA-Glu in the cytosol. Glutamate--Trna Ligase (EC 6.1.1.17, 6.1.1.24), encoded by pad:TIIST44_07620 or pav:TIA2EST22_09145.
- L-Glutamyl-tRNA-Glu + NADPH + H+ <=> tRNA-Glu + NADP + L-Glutamate1-semialdehyde in the cytosol. L-Glutamate-Semialdehyde: Nadp+ Oxidoreductase(L-Glutamyl-Trna(Glu)-Forming) (EC 1.2.1.70), encoded by pad:TIIST44_06235.
- L-Glutamate1-semialdehyde <=> 5-Aminolevulinate in the cytosol. (S)-4-Amino-5-oxopentanoate 4,5-aminomutase (EC 5.4.3.8), encoded by pad:TIIST44_06205 or ckp:ckrop_1905.
- 2 5-Aminolevulinate => Porphobilinogen + 2 H2O + H+ in the cytosol. 5-Aminolevulinate hydro-lyase(adding 5-aminolevulinate and (EC 4.2.1.24), encoded by pad:TIIST44_06210.
- H2O + 4 Porphobilinogen => Hydroxymethylbilane + 4 NH3 in the cytosol. (4-[2-carboxyethyl]-3-[carboxymethyl]pyrrol-2-yl)methyltransferase (hydrolysing) (EC 2.5.1.61, 4.3.1.8), encoded by cacn:RN83_01995.
- Hydroxymethylbilane <=> H2O + UroporphyrinogenIII in the cytosol. Hydroxymethylbilane hydro-lyase(cyclizing) (EC 4.2.1.75), encoded by pad:TIIST44_06215 or pad:TIIST44_06310.
- UroporphyrinogenIII + 4 H+ => CoproporphyrinogenIII + 4 CO2 in the cytosol. Uroporphyrinogen Iii Decarboxylase (EC 4.1.1.37), encoded by pad:TIIST44_06230.
- CoproporphyrinogenIII + 3 A <=> Coproporphyrin III + 3 AH2 in the cytosol. rxn11593, encoded by masz:C9I28_14880 or pad:TIIST44_03165 or pad:TIIST44_06225.
- Bilirubin-bisglucuronoside + 2 H2O + 3 AH2 <=> D-Urobilinogen + 2 beta-D-Glucuronic acid + 3 A in the cytosol. Bilirubin beta-diglucuronide glucuronosohydrolase (EC 1.-.-.-), encoded by pad:TIIST44_04510.
- 13(1)-Oxo-Mg-protoporphyrin IX 13-monomethyl ester + A <=> Divinylprotochlorophyllide + AH2 in the cytosol. rxn11667, encoded by cyj:Cyan7822_3999 or kst:KSMBR1_1388 or cai:Caci_3422.
- 13(1)-Hydroxy-Mg-protoporphyrin IX 13-monomethyl ester + A <=> 13(1)-Oxo-Mg-protoporphyrin IX 13-monomethyl ester + AH2 in the cytosol. rxn11666, encoded by cyj:Cyan7822_3999 or kst:KSMBR1_1388 or cai:Caci_3422.
- Mg-Protoporphyrin IX 13-monomethyl ester + H2O + A <=> 13(1)-Hydroxy-Mg-protoporphyrin IX 13-monomethyl ester + AH2 in the cytosol. rxn11665, encoded by cyj:Cyan7822_3999 or kst:KSMBR1_1388 or cai:Caci_3422.
- 2 S-Adenosyl-L-methionine + CoproporphyrinogenIII <=> 2 CO2 + 2 L-Methionine + ProtoporphyrinogenIX + 2 5'-Deoxyadenosine in the cytosol. Coproporphyrinogen-Iii:S-Adenosyl-L-Methionine Oxidoreductase(Decarboxylating) (EC 1.3.98.3, 1.3.99.22), encoded by dca:Desca_1885.
- 2 ProtoporphyrinogenIX + 3 O2 <=> 2 Protoporphyrin + 6 H2O in the cytosol. Protoporphyrinogen Oxidase (Ppox) (EC 1.3.3.4), encoded by masz:C9I28_14880 or pad:TIIST44_03165 or pad:TIIST44_06225.
- Mg + H2O + ATP + Protoporphyrin <=> Mg-protoporphyrin IX + ADP + Phosphate + 3 H+ in the cytosol. Magnesium-protoporphyrin IX chelatase (EC 6.6.1.1), encoded by pad:TIIST44_05145 or pad:TIIST44_05140 or pad:TIIST44_10495 or cacn:RN83_04510 or mass:CR152_27465 or mka:MK0192.
- Fe2+ + Protoporphyrin <=> Heme + 2 H+ in the cytosol. FCLT (EC 4.99.1.1), encoded by cacn:RN83_02015.
- H2O + Heme + Farnesyldiphosphate <=> PPi + H+ + hemeO in the cytosol. Heme O Biosynthesis (EC 2.5.1.-), encoded by pac:PPA1561.
- hemeO <=> hemeA in the cytosol. rxn05121, encoded by cacn:RN83_08255 or cacn:RN83_03765.
- 2 S-Adenosyl-L-methionine + UroporphyrinogenIII <=> Precorrin 2 + 2 S-Adenosyl-homocysteine + H+ in the cytosol. Uroporphyrinogen Methyltransferase (EC 2.1.1.107), encoded by fll:EI427_04130 or pad:TIIST44_06935 or pad:TIIST44_06310.
- Cobalt-precorrin 5B + S-Adenosyl-L-methionine <=> Cobalt-precorrin 6 + S-Adenosyl-homocysteine + H+ in the cytosol. S-Adenosyl-L-Methionine:Cobalt-Precorrin-5B (C1)-Methyltransferase (EC 2.1.1.195), encoded by pth:PTH_0951 or fpa:FPR_29210 or fpr:FP2_02770.
- Precorrin 3B + S-Adenosyl-L-methionine <=> Precorrin 4 + S-Adenosyl-homocysteine + 2 H+ in the cytosol. S-Adenosyl-L-methionine:precorrin-3B C17-methyltransferase (EC 2.1.1.131), encoded by cacn:RN83_02590.
- Cobalt-precorrin 3 + S-Adenosyl-L-methionine <=> Cobalt-precorrin 4 + S-Adenosyl-homocysteine + H+ in the cytosol. precorrin-3B C17-methyltransferase (EC 2.1.1.131), encoded by cacn:RN83_02590.
- Precorrin 5 + H2O + S-Adenosyl-L-methionine <=> Precorrin 6A + S-Adenosyl-homocysteine + Acetate + 2 H+ in the cytosol. Precorrin 5 <=> Precorrin 6X (EC 2.1.1.152), encoded by pad:TIIST44_02385.
- Precorrin 6B + 2 S-Adenosyl-L-methionine <=> Precorrin 8 + CO2 + 2 S-Adenosyl-homocysteine + 2 H+ in the cytosol. S-Adenosyl-L-Methionine:1-Precorrin-6Y C5,15-Methyltransferase (C-12-Decarboxylating) (EC 2.1.1.132), encoded by pad:TIIST44_06920.
- S-Adenosyl-L-methionine + Precorrin 4 <=> Precorrin 5 + S-Adenosyl-homocysteine + H+ in the cytosol. S-adenosyl-L-methionine:precorrin-4 C11 methyltransferase (EC 2.1.1.133), encoded by pad:TIIST44_06845.
- S-Adenosyl-L-methionine + Cobalt-precorrin 4 <=> S-Adenosyl-homocysteine + Cobalt-precorrin 5 in the cytosol. Precorrin-4 C11-Methyltransferase (EC 2.1.1.133), encoded by pad:TIIST44_06845.
- S-Adenosyl-L-methionine + Precorrin 2 <=> Precorrin 3A + S-Adenosyl-homocysteine + H+ in the cytosol. S-Adenosyl-L-methionine:precorrin-4 C20-methyltransferase (EC 2.1.1.130), encoded by pad:TIIST44_06840.
- S-Adenosyl-L-methionine + Cobalt-precorrin 2 <=> Cobalt-factor III + S-Adenosyl-homocysteine + H+ in the cytosol. S-adenosyl-L-methionine:cobalt-factor-II C20-methyltransferase (EC 2.1.1.151), encoded by pad:TIIST44_06840.
- Cobalt-precorrin 5 + H2O <=> Acetaldehyde + H+ + Cobalt-precorrin 5B in the cytosol. Cobalt-Precorrin5A Hydrolase (EC 3.7.1.12), encoded by cacn:RN83_02590.
- Precorrin 8 + 3 H+ <=> Hydrogenobyrinate in the cytosol. Precorrin 8X 11,12-methylmutase (EC 5.4.1.2, 5.4.99.61), encoded by pad:TIIST44_06890.
- NADP + Precorrin 6B <=> Precorrin 6A + NADPH + H+ in the cytosol. precorrin-6Y:NADP+ oxidoreductase (EC 1.3.1.54), encoded by pad:TIIST44_06940.
- NADPH + 2 H+ + Cobalt-precorrin 6 <=> Cobalt-precorrin 6B + NADP in the cytosol. precorrin-6A reductase (EC 1.3.1.54), encoded by pad:TIIST44_06940.
- Co2+ + Hydrogenobyrinate diamide + H2O + ATP <=> Cob(II)yrinate diamide + ADP + Phosphate + 5 H+ in the cytosol. Hydrogenobyrinic-Acid-A,C-Diamide:Cobalt Cobalt-Ligase (Adp-Forming) (EC 6.6.1.2), encoded by pra:PALO_10095 or pad:TIIST44_05150 or cacn:RN83_04525.
- (R)-1-Aminopropan-2-yl phosphate + ATP + Adenosylcobyric acid <=> Adenosyl cobinamide phosphate + ADP + Phosphate + H+ in the cytosol. Adenosylcobinamide-Phosphate Synthase (EC 6.3.1.10), encoded by pad:TIIST44_06830.
- 1-Aminopropan-2-ol + ATP + Adenosylcobyric acid <=> Adenosyl cobinamide + ADP + Phosphate + H+ in the cytosol. adenosylcobyric acid:(R)-1-aminopropan-2-ol ligase (ADP-forming) (EC 6.3.1.10), encoded by pad:TIIST44_06830.
- Cobinamide + ATP <=> Triphosphate + Adenosyl cobinamide in the cytosol. ATP:cobinamide Cobeta-adenosyltransferase (EC 2.5.1.17), encoded by pad:TIIST44_08430 or pad:TIIST44_06925.
- Cob(I)yrinate diamide + ATP <=> Adenosyl cobyrinate diamide + Triphosphate in the cytosol. ATP:cob(I)yrinic acid-a,c-diamide Cobeta-adenosyltransferase (EC 2.5.1.17), encoded by pad:TIIST44_08430 or pad:TIIST44_06925.
- Cbl + ATP <=> Calomide + Triphosphate in the cytosol. Atp:Cob(I)Alamin Co-Beta-Adenosyltransferase (EC 2.5.1.17), encoded by pad:TIIST44_08430 or pad:TIIST44_06925.
- Adenosylcobinamide-GDP + alpha-Ribazole <=> H+ + GMP + Calomide in the cytosol. Cobs (EC 2.7.8.26), encoded by pad:TIIST44_06950.
- Sirohydrochlorin + Co2+ <=> Cobalt-precorrin 2 + 2 H+ in the cytosol. Anaerobic Cobalt Chelatase (EC 4.99.1.3), encoded by lgo:JCM16774_2166 or stsi:A4E84_09375 or kal:KALB_1452 or pac:PPA0423.
- UroporphyrinogenI + 4 H+ => CoproporphyrinogenI + 4 CO2 in the cytosol. RXN-10642 (EC 4.1.1.37), encoded by pad:TIIST44_06230.
- Dimethylbenzimidazole + Nicotinate ribonucleotide <=> Niacin + H+ + alpha-Ribazole 5'-phosphate in the cytosol. CobT (EC 2.4.2.21), encoded by pad:TIIST44_09875 or pad:TIIST44_06945 or bpsa:BBU_1201 or bpl:BURPS1106A_1037.
- alpha-Ribazole 5'-phosphate + H2O => alpha-Ribazole + Phosphate in the cytosol. alpha-ribazole 5-phosphate phosphatase (EC 3.1.3.73), encoded by tsm:ASU32_15100 or mhas:MHAS_01469.
- O2 + 4 H+ + 4 Fe2+ <=> 4 fe3 + 2 H2O in the cytosol. Ferroxidase, Iron Ii:Oxygen Oxidoreductase (EC 1.16.3.1), encoded by opr:Ocepr_1968.

Genes: pad:TIIST44_04510, pth:PTH_0951, fpa:FPR_29210, fpr:FP2_02770, pad:TIIST44_06205, ckp:ckrop_1905, pra:PALO_10095, pad:TIIST44_05150, cacn:RN83_04525, pad:TIIST44_06835, sal:Sala_2756, pad:TIIST44_06890, cacn:RN83_08255, cacn:RN83_03765, cacn:RN83_02590, lgo:JCM16774_2166, stsi:A4E84_09375, kal:KALB_1452, pac:PPA0423, pad:TIIST44_06235, tsm:ASU32_15100, mhas:MHAS_01469, pad:TIIST44_06230, pad:TIIST44_06830, masz:C9I28_14880, pad:TIIST44_03165, pad:TIIST44_06225, pad:TIIST44_05145, pad:TIIST44_05140, pad:TIIST44_10495, cacn:RN83_04510, mass:CR152_27465, mka:MK0192, pad:TIIST44_02385, cacn:RN83_02015, pad:TIIST44_09875, pad:TIIST44_06945, bpsa:BBU_1201, bpl:BURPS1106A_1037, pad:TIIST44_06920, pad:TIIST44_06845, pad:TIIST44_06930, pad:TIIST44_07620, pav:TIA2EST22_09145, pad:TIIST44_08430, pad:TIIST44_06925, pad:TIIST44_06210, pad:TIIST44_06950, cyj:Cyan7822_3999, kst:KSMBR1_1388, cai:Caci_3422, opr:Ocepr_1968, cacn:RN83_01995, fll:EI427_04130, pad:TIIST44_06935, pad:TIIST44_06310, pad:TIIST44_06215, pac:PPA1561, dca:Desca_1885, pad:TIIST44_06940, pad:TIIST44_06840

Subsystem: Porphyrin and chlorophyll metabolism